# De Novo Triacylglycerol Biosynthesis TG(22:0/16:0/16:1(9Z)) (SMP0133927)

Organism: Mus musculus
Category: Metabolite Pathway / Metabolic

## Reactions among these elements
1. PA(22:0/16:0) + Water => DG(22:0/16:0/0:0) + Phosphate; enzyme: Phosphatidate phosphatase (Lpin1)
2. DG(22:0/16:0/0:0) + Palmitoleyl-CoA => TG(22:0/16:0/16:1(9Z)) + Coenzyme A; enzyme: Diacylglycerol O-acyltransferase
3. Dihydroxyacetone phosphate + NADH => Glycerol 3-phosphate + NAD; enzyme: Glycerol-3-phosphate dehydrogenase [NAD(+)], cytoplasmic (Gpd1)
4. Docosanoyl-CoA + Glycerol 3-phosphate => Coenzyme A + LysoPA(22:0/0:0); enzyme: Glycerol-3-phosphate acyltransferase (Gpam)

## Proteins
Glycerol-3-phosphate dehydrogenase [NAD(+)], cytoplasmic (Gpd1, P13707)

## Metabolites
Coenzyme A; DG(22:0/16:0/0:0); Dihydroxyacetone phosphate; Docosanoyl-CoA; Glycerol 3-phosphate; Hydrogen Ion; LysoPA(22:0/0:0); NAD; NADH; PA(22:0/16:0); Palmitoleyl-CoA; Phosphate; TG(22:0/16:0/16:1(9Z)); Water

## Summary
A triglyceride (TG, triacylglycerol, TAG, or triacylglyceride) is an ester derived from glycerol and three fatty acids. Triglycerides are the main constituents of body fat in humans and other animals, as well as vegetable fat. They are also present in the blood to enable the bidirectional transference of adipose fat and blood glucose from the liver, and are a major component of human skin oils. (Wikipedia) De novo biosynthesis of triglycerides is also known as the phosphatidic acid pathway, and it is mainly associated with the liver and adipose tissue. All membrane-localized enzymes are coloured dark green in the image. First, dihydroxyacetone phosphate (or glycerone phosphate) from glycolysis is used by the cytosolic enzyme glycerol-3-phosphate dehydrogenase [NAD(+)] to synthesize sn-glycerol 3-phosphate. Second, the mitochondrial outer membrane enzyme glycerol-3-phosphate acyltransferase esterifies an acyl-group to the sn-1 position of sn-glycerol 3-phosphate to form 1-acyl-sn-glycerol 3-phosphate (lysophosphatidic acid or LPA). The next three steps are localized to the endoplasmic reticulum membrane. The enzyme 1-acyl-sn-glycerol-3-phosphate acyltransferase converts LPA into phosphatidic acid (1,2-diacyl-sn-glycerol 3-phosphate) by esterifying an acyl-group to the sn-2 position of the glycerol backbone. Next, magnesium-dependent phosphatidate phosphatase catalyzes the conversion of phosphatidic acid into diacylglycerol. Last, the enzyme diacylglycerol O-acyltransferase synthesizes triacylglycerol from diacylglycerol and a fatty acyl-CoA.

## References
PMID 3027100, PMID 3755721, PMID 3015943, PMID 1721057, PMID 16682971, PMID 16141072, PMID 9299423, PMID 14656967, PMID 15367102, PMID 11792863, PMID 11138012, PMID 9789033